Peptidoglycan biosynthesis in Acidaminococcus fermentans DSM 20731
Subsystem of . (ModelSEED/MicrobiomeNotebooks), a genome-scale metabolic model of Acidaminococcus fermentans DSM 20731. It holds 6 reactions and 4 genes.
The model file names no subsystems; reactions are grouped by the subsystem or pathway that their identifiers have in BiGG, VMH, KEGG or MetaCyc, so a group may be only a fragment of its pathway.

1. UDP-N-acetylmuramoyl-L-alanyl-D-glutamyl-L-lysine:alanyl-D-alanine, EC 6.3.2.10
   ATP + Ala-Ala + UDP-N-acetylmuramoyl-L-alanyl-gamma-D-glutamyl-L-lysine -> ADP + Phosphate + H+ + UDPMurAc(oyl-L-Ala-D-gamma-Glu-L-Lys-D-Ala-D-Ala)  (cytosol)
   Genes: KEEIED_06620

2. UDPMurAc(oyl-L-Ala-D-gamma-Glu-L-Lys-D-Ala-D-Ala):undecaprenyl-phosphate phospho-N-acetylmuramoyl-pentapeptide-transferase, EC 2.7.8.13
   Undecaprenylphosphate + UDPMurAc(oyl-L-Ala-D-gamma-Glu-L-Lys-D-Ala-D-Ala) <-> UMP + MurAc(oyl-L-Ala-D-gamma-Glu-L-Lys-D-Ala-D-Ala)-diphospho- undecaprenol  (cytosol)
   Genes: KEEIED_06615

3. UDP-N-acetylmuramoyl-L-alanyl-gamma-D-glutamyl-meso-2,6-diaminopimeloyl-D-alanyl-D-alanine:undecaprenyl-phosphate phospho-N-acetylmuramoyl-pentapeptide-transferase, EC 2.7.8.13
   Undecaprenylphosphate + UDP-N-acetylmuramoyl-L-alanyl-D-glutamyl-6-carboxy-L-lysyl-D-alanyl- D-alanine <-> UMP + Undecaprenyl-diphospho-N-acetylmuramoyl-L-alanyl-D-glutamyl-meso-2-6-diaminopimeloyl-D-alanyl-D-alanine  (cytosol)
   Genes: KEEIED_06615

4. UDP-N-acetyl-D-glucosamine:undecaprenyl-diphospho-N-acetylmuramoyl-L-alanyl-gamma-D-glutamyl-meso-2,6-diaminopimeloyl-D-alanyl-D-alanine 4-beta-N-acetylglucosaminlytransferase, EC 2.4.1.227
   UDP-N-acetylglucosamine + Undecaprenyl-diphospho-N-acetylmuramoyl-L-alanyl-D-glutamyl-meso-2-6-diaminopimeloyl-D-alanyl-D-alanine <-> UDP + Undecaprenyl-diphospho-N-acetylmuramoyl--N-acetylglucosamine-L-ala-D-glu-meso-2-6-diaminopimeloyl-D-ala-D-ala  (cytosol)
   Genes: KEEIED_06605

5. UDP-N-acetyl-D-glucosamine:N-acetyl-alpha-D-muramyl(oyl-L-Ala-gamma-D-Glu-L-Lys-D-Ala-D-Ala)-diphosphoundecaprenol 4-beta-N-acetylglucosaminlytransferase, EC 2.4.1.227
   UDP-N-acetylglucosamine + MurAc(oyl-L-Ala-D-gamma-Glu-L-Lys-D-Ala-D-Ala)-diphospho- undecaprenol <-> UDP + Undecaprenyl-diphospho-N-acetylmuramoyl-(N-acetylglucosamine)-L-alanyl-gamma-D-glutamyl-L-lysyl-D-alanyl-D-alanine  (cytosol)
   Genes: KEEIED_06605

6. Undecaprenyl-diphosphate phosphohydrolase, EC 3.6.1.27
   H2O + Bactoprenyl diphosphate -> Phosphate + 2 H+ + Undecaprenylphosphate  (cytosol)
   Genes: KEEIED_01325

Genes: KEEIED_06605, KEEIED_06615, KEEIED_06620, KEEIED_01325